# Biosynthesis of secondary metabolites - Dehalogenimonas lykanthroporepellens (part 1 of 2)
KEGG pathway dly01110
Organism: Dehalogenimonas lykanthroporepellens (Prokaryotes > Bacteria > Chloroflexota > Dehalogenimonas)
Derived from the reference map by orthology, which does not show that the pathway is active here.
Class: Pathway map

Valine/isoleucine biosynthesis, pyruvate => valine / 2-oxobutanoate => isoleucine (module M00019, complete in this genome)
Step 1: Pyruvate <=> (S)-2-Acetolactate. (S)-2-Acetolactate + CO2 <=> 2 Pyruvate (R00226, EC 2.2.1.6). Catalysed by acetolactate synthase I/II/III large subunit: Dehly_0666; acetolactate synthase I/III small subunit: Dehly_0667.
Step 2: (S)-2-Acetolactate <=> 3-Hydroxy-3-methyl-2-oxobutanoic acid (R05071, EC 1.1.1.86). Catalysed by ketol-acid reductoisomerase: Dehly_0668.
Step 3: 3-Hydroxy-3-methyl-2-oxobutanoic acid <=> (R)-2,3-Dihydroxy-3-methylbutanoate. (R)-2,3-Dihydroxy-3-methylbutanoate + NADP+ <=> 3-Hydroxy-3-methyl-2-oxobutanoic acid + NADPH + H+ (R04440, EC 1.1.1.86). Catalysed by ketol-acid reductoisomerase: Dehly_0668.
- Alternative to steps 2-3: (S)-2-Acetolactate => (R)-2,3-Dihydroxy-3-methylbutanoate. (R)-2,3-Dihydroxy-3-methylbutanoate + NADP+ <=> (S)-2-Acetolactate + NADPH + H+ (R04439, EC 1.1.1.86). Catalysed by ketol-acid reductoisomerase: Dehly_0668.
Step 4: (R)-2,3-Dihydroxy-3-methylbutanoate <=> 3-Methyl-2-oxobutanoic acid. (R)-2,3-Dihydroxy-3-methylbutanoate <=> 3-Methyl-2-oxobutanoic acid + H2O (R04441, EC 4.2.1.9). Catalysed by dihydroxy-acid dehydratase: Dehly_0665.
Step 5: 3-Methyl-2-oxobutanoic acid <=> L-Valine. L-Valine + 2-Oxoglutarate <=> 3-Methyl-2-oxobutanoic acid + L-Glutamate (R01214, EC 2.6.1.42). Catalysed by branched-chain amino acid aminotransferase: Dehly_1382.
Step 6: New starting compound: 2-Oxobutanoate <=> (S)-2-Aceto-2-hydroxybutanoate. Pyruvate + 2-Oxobutanoate <=> (S)-2-Aceto-2-hydroxybutanoate + CO2 (R08648, EC 2.2.1.6). Catalysed by acetolactate synthase I/II/III large subunit: Dehly_0666; acetolactate synthase I/III small subunit: Dehly_0667.
Step 7: (S)-2-Aceto-2-hydroxybutanoate <=> (R)-3-Hydroxy-3-methyl-2-oxopentanoate (R05069, EC 1.1.1.86). Catalysed by ketol-acid reductoisomerase: Dehly_0668.
Step 8: (R)-3-Hydroxy-3-methyl-2-oxopentanoate <=> (R)-2,3-Dihydroxy-3-methylpentanoate. (R)-2,3-Dihydroxy-3-methylpentanoate + NADP+ <=> (R)-3-Hydroxy-3-methyl-2-oxopentanoate + NADPH + H+ (R05068, EC 1.1.1.86). Catalysed by ketol-acid reductoisomerase: Dehly_0668.
Step 9: (R)-2,3-Dihydroxy-3-methylpentanoate <=> (S)-3-Methyl-2-oxopentanoic acid. (R)-2,3-Dihydroxy-3-methylpentanoate <=> (S)-3-Methyl-2-oxopentanoic acid + H2O (R05070, EC 4.2.1.9). Catalysed by dihydroxy-acid dehydratase: Dehly_0665.
Step 10: (S)-3-Methyl-2-oxopentanoic acid <=> L-Isoleucine. L-Isoleucine + 2-Oxoglutarate <=> (S)-3-Methyl-2-oxopentanoic acid + L-Glutamate (R02199, EC 2.6.1.42). Catalysed by branched-chain amino acid aminotransferase: Dehly_1382.

Lysine biosynthesis, DAP aminotransferase pathway, aspartate => lysine (module M00527, complete in this genome)
Step 1: L-Aspartate <=> 4-Phospho-L-aspartate. ATP + L-Aspartate <=> ADP + 4-Phospho-L-aspartate (R00480, EC 2.7.2.4). Catalysed by aspartate kinase: Dehly_0042.
Step 2: 4-Phospho-L-aspartate <=> L-Aspartate 4-semialdehyde. L-Aspartate 4-semialdehyde + Orthophosphate + NADP+ <=> 4-Phospho-L-aspartate + NADPH + H+ (R02291, EC 1.2.1.11). Catalysed by aspartate-semialdehyde dehydrogenase: Dehly_0532.
Step 3: L-Aspartate 4-semialdehyde <=> (2S,4S)-4-Hydroxy-2,3,4,5-tetrahydrodipicolinate. L-Aspartate 4-semialdehyde + Pyruvate <=> (2S,4S)-4-Hydroxy-2,3,4,5-tetrahydrodipicolinate + H2O (R10147, EC 4.3.3.7). Catalysed by 4-hydroxy-tetrahydrodipicolinate synthase: Dehly_0531.
Step 4: (2S,4S)-4-Hydroxy-2,3,4,5-tetrahydrodipicolinate <=> 2,3,4,5-Tetrahydrodipicolinate. 2,3,4,5-Tetrahydrodipicolinate + NAD+ + H2O <=> (2S,4S)-4-Hydroxy-2,3,4,5-tetrahydrodipicolinate + NADH + H+ (R04198, EC 1.17.1.8). Catalysed by 4-hydroxy-tetrahydrodipicolinate reductase: Dehly_0533. Alternatively: 2,3,4,5-Tetrahydrodipicolinate + NADP+ + H2O <=> (2S,4S)-4-Hydroxy-2,3,4,5-tetrahydrodipicolinate + NADPH + H+ (R04199, EC 1.17.1.8). Catalysed by 4-hydroxy-tetrahydrodipicolinate reductase: Dehly_0533.
Step 5: 2,3,4,5-Tetrahydrodipicolinate <=> LL-2,6-Diaminoheptanedioate. LL-2,6-Diaminoheptanedioate + 2-Oxoglutarate <=> 2,3,4,5-Tetrahydrodipicolinate + L-Glutamate + H2O (R07613, EC 2.6.1.83). Catalysed by LL-diaminopimelate aminotransferase: Dehly_0696.
Step 6: LL-2,6-Diaminoheptanedioate <=> meso-2,6-Diaminoheptanedioate (R02735, EC 5.1.1.7). Catalysed by diaminopimelate epimerase: Dehly_0697.
Step 7: meso-2,6-Diaminoheptanedioate <=> L-Lysine. meso-2,6-Diaminoheptanedioate <=> L-Lysine + CO2 (R00451, EC 4.1.1.20). Catalysed by diaminopimelate decarboxylase: Dehly_0692.

Shikimate pathway, phosphoenolpyruvate + erythrose-4P => chorismate (module M00022, complete in this genome)
Step 1: Phosphoenolpyruvate + D-Erythrose 4-phosphate <=> 2-Dehydro-3-deoxy-D-arabino-heptonate 7-phosphate. Phosphoenolpyruvate + D-Erythrose 4-phosphate + H2O <=> 2-Dehydro-3-deoxy-D-arabino-heptonate 7-phosphate + Orthophosphate (R01826, EC 2.5.1.54). Catalysed by 3-deoxy-7-phosphoheptulonate synthase: Dehly_0136, Dehly_0225.
Step 2: 2-Dehydro-3-deoxy-D-arabino-heptonate 7-phosphate <=> 3-Dehydroquinate. 2-Dehydro-3-deoxy-D-arabino-heptonate 7-phosphate <=> 3-Dehydroquinate + Orthophosphate (R03083, EC 4.2.3.4). Catalysed by 3-dehydroquinate synthase: Dehly_0115, Dehly_0224.
Step 3: 3-Dehydroquinate <=> 3-Dehydroshikimate. 3-Dehydroquinate <=> 3-Dehydroshikimate + H2O (R03084, EC 4.2.1.10). Catalysed by 3-dehydroquinate dehydratase I: Dehly_0223.
Step 4: 3-Dehydroshikimate <=> Shikimate. Shikimate + NADP+ <=> 3-Dehydroshikimate + NADPH + H+ (R02413, EC 1.1.1.25). Catalysed by shikimate dehydrogenase: Dehly_0222.
Step 5: Shikimate <=> Shikimate 3-phosphate. ATP + Shikimate <=> ADP + Shikimate 3-phosphate (R02412, EC 2.7.1.71). Catalysed by shikimate kinase: Dehly_0221.
Step 6: Shikimate 3-phosphate <=> 5-O-(1-Carboxyvinyl)-3-phosphoshikimate. Phosphoenolpyruvate + Shikimate 3-phosphate <=> Orthophosphate + 5-O-(1-Carboxyvinyl)-3-phosphoshikimate (R03460, EC 2.5.1.19). Catalysed by 3-phosphoshikimate 1-carboxyvinyltransferase: Dehly_0220.
Step 7: 5-O-(1-Carboxyvinyl)-3-phosphoshikimate <=> Chorismate. 5-O-(1-Carboxyvinyl)-3-phosphoshikimate <=> Chorismate + Orthophosphate (R01714, EC 4.2.3.5). Catalysed by chorismate synthase: Dehly_0219.

Tryptophan biosynthesis, chorismate => tryptophan (module M00023, complete in this genome)
Step 1: Chorismate <=> Anthranilate. Chorismate + Ammonia <=> Anthranilate + Pyruvate + H2O (R00985, EC 4.1.3.27). Catalysed by anthranilate synthase component I: Dehly_0494; anthranilate synthase component II: Dehly_0495. Alternatively: Chorismate + L-Glutamine <=> Anthranilate + Pyruvate + L-Glutamate (R00986, EC 4.1.3.27). Catalysed by anthranilate synthase component I: Dehly_0494; anthranilate synthase component II: Dehly_0495.
Step 2: Anthranilate <=> N-(5-Phospho-D-ribosyl)anthranilate. N-(5-Phospho-D-ribosyl)anthranilate + Diphosphate <=> Anthranilate + 5-Phospho-alpha-D-ribose 1-diphosphate (R01073, EC 2.4.2.18). Catalysed by anthranilate phosphoribosyltransferase: Dehly_0496.
Step 3: N-(5-Phospho-D-ribosyl)anthranilate <=> 1-(2-Carboxyphenylamino)-1-deoxy-D-ribulose 5-phosphate (R03509, EC 5.3.1.24). Catalysed by phosphoribosylanthranilate isomerase: Dehly_0498.
Step 4: 1-(2-Carboxyphenylamino)-1-deoxy-D-ribulose 5-phosphate <=> Indoleglycerol phosphate. 1-(2-Carboxyphenylamino)-1-deoxy-D-ribulose 5-phosphate <=> Indoleglycerol phosphate + CO2 + H2O (R03508, EC 4.1.1.48). Catalysed by indole-3-glycerol phosphate synthase: Dehly_0497.
Step 5: Indoleglycerol phosphate <=> L-Tryptophan. L-Serine + Indoleglycerol phosphate <=> L-Tryptophan + D-Glyceraldehyde 3-phosphate + H2O (R02722, EC 4.2.1.20). Catalysed by tryptophan synthase alpha chain: Dehly_0500; tryptophan synthase beta chain: Dehly_0499; tryptophan synthase beta chain: Dehly_0648.

Leucine biosynthesis, 2-oxoisovalerate => 2-oxoisocaproate (module M00432, complete in this genome)
Step 1: 3-Methyl-2-oxobutanoic acid + Acetyl-CoA <=> alpha-Isopropylmalate. alpha-Isopropylmalate + CoA <=> Acetyl-CoA + 3-Methyl-2-oxobutanoic acid + H2O (R01213, EC 2.3.3.13). Catalysed by 2-isopropylmalate synthase: Dehly_0669, Dehly_0674.
Step 2: alpha-Isopropylmalate <=> (2R,3S)-3-Isopropylmalate. alpha-Isopropylmalate <=> 2-Isopropylmaleate + H2O (R03968, EC 4.2.1.33). Catalysed by 3-isopropylmalate/(R)-2-methylmalate dehydratase large subunit: Dehly_0356, Dehly_0671; 3-isopropylmalate/(R)-2-methylmalate dehydratase small subunit: Dehly_0357, Dehly_0672. Then: (2R,3S)-3-Isopropylmalate <=> 2-Isopropylmaleate + H2O (R04001, EC 4.2.1.33). Catalysed by 3-isopropylmalate/(R)-2-methylmalate dehydratase large subunit: Dehly_0356, Dehly_0671; 3-isopropylmalate/(R)-2-methylmalate dehydratase small subunit: Dehly_0357, Dehly_0672.
Step 3: (2R,3S)-3-Isopropylmalate => 4-Methyl-2-oxopentanoate. (2R,3S)-3-Isopropylmalate + NAD+ <=> (2S)-2-Isopropyl-3-oxosuccinate + NADH + H+ (R04426, EC 1.1.1.85). Catalysed by 3-isopropylmalate dehydrogenase: Dehly_0673. Then: 4-Methyl-2-oxopentanoate + CO2 <=> (2S)-2-Isopropyl-3-oxosuccinate (R01652). Non-enzymatic.

Heme biosynthesis, archaea, siroheme => heme (module M00847, complete in this genome)
Step 1: Siroheme <=> 12,18-Didecarboxysiroheme. Siroheme <=> 12,18-Didecarboxysiroheme + 2 CO2 (R12000, EC 4.1.1.111). Catalysed by siroheme decarboxylase: Dehly_0451.
Step 2: 12,18-Didecarboxysiroheme <=> Fe-coproporphyrin III (R12001). Catalysed by Fe-coproporphyrin III synthase: Dehly_0449.
Step 3: Fe-coproporphyrin III <=> Heme. Fe-coproporphyrin III + 2 S-Adenosyl-L-methionine <=> Heme + 2 CO2 + 2 5'-Deoxyadenosine + 2 L-Methionine (R12002, EC 1.3.98.6). Catalysed by AdoMet-dependent heme synthase: Dehly_0450.

Cysteine biosynthesis, serine => cysteine (module M00021, complete in this genome)
Step 1: L-Serine <=> O-Acetyl-L-serine. L-Serine + Acetyl-CoA <=> O-Acetyl-L-serine + CoA (R00586, EC 2.3.1.30). Catalysed by serine O-acetyltransferase: Dehly_0131.
Step 2: O-Acetyl-L-serine + Hydrogen sulfide <=> L-Cysteine. O-Acetyl-L-serine + Hydrogen sulfide <=> L-Cysteine + Acetate (R00897, EC 2.5.1.47). Catalysed by cysteine synthase: Dehly_0382.

Riboflavin biosynthesis, plants and bacteria, GTP => riboflavin/FMN/FAD (module M00125, partly present)
Step 1: GTP <=> 2,5-Diamino-6-(5-phospho-D-ribosylamino)pyrimidin-4(3H)-one. GTP + 4 H2O <=> Formate + 2,5-Diamino-6-(5-phospho-D-ribosylamino)pyrimidin-4(3H)-one + 2 Orthophosphate (R00425, EC 3.5.4.25). Catalysed by 3,4-dihydroxy 2-butanone 4-phosphate synthase / GTP cyclohydrolase II: Dehly_0514.
Step 2: 2,5-Diamino-6-(5-phospho-D-ribosylamino)pyrimidin-4(3H)-one <=> 5-Amino-6-(5'-phosphoribosylamino)uracil. 2,5-Diamino-6-(5-phospho-D-ribosylamino)pyrimidin-4(3H)-one + H2O <=> 5-Amino-6-(5'-phosphoribosylamino)uracil + Ammonia (R03459, EC 3.5.4.26). Catalysed by diaminohydroxyphosphoribosylaminopyrimidine deaminase / 5-amino-6-(5-phosphoribosylamino)uracil reductase: Dehly_0516.
Step 3: 5-Amino-6-(5'-phosphoribosylamino)uracil <=> 5-Amino-6-(5'-phospho-D-ribitylamino)uracil. 5-Amino-6-(5'-phospho-D-ribitylamino)uracil + NADP+ <=> 5-Amino-6-(5'-phosphoribosylamino)uracil + NADPH + H+ (R03458, EC 1.1.1.193). Catalysed by diaminohydroxyphosphoribosylaminopyrimidine deaminase / 5-amino-6-(5-phosphoribosylamino)uracil reductase: Dehly_0516.
Step 4: 5-Amino-6-(5'-phospho-D-ribitylamino)uracil <=> 5-Amino-6-(1-D-ribitylamino)uracil. Reaction R07280. No gene is listed for this step.
Step 5: New starting compound: D-Ribulose 5-phosphate <=> L-3,4-Dihydroxybutan-2-one 4-phosphate. D-Ribulose 5-phosphate <=> L-3,4-Dihydroxybutan-2-one 4-phosphate + Formate (R07281, EC 4.1.99.12). Catalysed by 3,4-dihydroxy 2-butanone 4-phosphate synthase / GTP cyclohydrolase II: Dehly_0514.
Step 6: 5-Amino-6-(1-D-ribitylamino)uracil + L-3,4-Dihydroxybutan-2-one 4-phosphate <=> 6,7-Dimethyl-8-(D-ribityl)lumazine. 5-Amino-6-(1-D-ribitylamino)uracil + L-3,4-Dihydroxybutan-2-one 4-phosphate <=> 6,7-Dimethyl-8-(D-ribityl)lumazine + 2 H2O + Orthophosphate (R04457, EC 2.5.1.78). Catalysed by 6,7-dimethyl-8-ribityllumazine synthase: Dehly_0513.
Step 7: 6,7-Dimethyl-8-(D-ribityl)lumazine <=> Riboflavin. 2 6,7-Dimethyl-8-(D-ribityl)lumazine <=> Riboflavin + 5-Amino-6-(1-D-ribitylamino)uracil (R00066, EC 2.5.1.9). Catalysed by riboflavin synthase: Dehly_0515.
Step 8: Riboflavin <=> FMN. ATP + Riboflavin <=> ADP + FMN (R00549, EC 2.7.1.26). Catalysed by riboflavin kinase / FMN adenylyltransferase: Dehly_0741.
Step 9: FMN <=> FAD. ATP + FMN <=> Diphosphate + FAD (R00161, EC 2.7.7.2). Catalysed by riboflavin kinase / FMN adenylyltransferase: Dehly_0741.

Histidine biosynthesis, PRPP => histidine (module M00026, partly present)
Step 1: 5-Phospho-alpha-D-ribose 1-diphosphate <=> 1-(5-Phospho-D-ribosyl)-ATP. 1-(5-Phospho-D-ribosyl)-ATP + Diphosphate <=> ATP + 5-Phospho-alpha-D-ribose 1-diphosphate (R01071, EC 2.4.2.17). Catalysed by ATP phosphoribosyltransferase: Dehly_0653.
Step 2: 1-(5-Phospho-D-ribosyl)-ATP <=> Phosphoribosyl-AMP. Reaction R04035. No gene is listed for this step.
Step 3: Phosphoribosyl-AMP <=> 5-(5-Phospho-D-ribosylaminoformimino)-1-(5-phosphoribosyl)-imidazole-4-carboxamide. Phosphoribosyl-AMP + H2O <=> 5-(5-Phospho-D-ribosylaminoformimino)-1-(5-phosphoribosyl)-imidazole-4-carboxamide (R04037, EC 3.5.4.19). Catalysed by phosphoribosyl-AMP cyclohydrolase: Dehly_1138.
Step 4: 5-(5-Phospho-D-ribosylaminoformimino)-1-(5-phosphoribosyl)-imidazole-4-carboxamide <=> N-(5'-Phospho-D-1'-ribulosylformimino)-5-amino-1-(5''-phospho-D-ribosyl)-4-imidazolecarboxamide (R04640, EC 5.3.1.16). Catalysed by phosphoribosylformimino-5-aminoimidazole carboxamide ribotide isomerase: Dehly_1137.
Step 5: N-(5'-Phospho-D-1'-ribulosylformimino)-5-amino-1-(5''-phospho-D-ribosyl)-4-imidazolecarboxamide <=> D-erythro-1-(Imidazol-4-yl)glycerol 3-phosphate. N-(5'-Phospho-D-1'-ribulosylformimino)-5-amino-1-(5''-phospho-D-ribosyl)-4-imidazolecarboxamide + L-Glutamine <=> D-erythro-1-(Imidazol-4-yl)glycerol 3-phosphate + 1-(5'-Phosphoribosyl)-5-amino-4-imidazolecarboxamide + L-Glutamate (R04558, EC 4.3.2.10). Catalysed by imidazole glycerol-phosphate synthase subunit HisF: Dehly_0988; imidazole glycerol-phosphate synthase subunit HisH: Dehly_0991.
Step 6: D-erythro-1-(Imidazol-4-yl)glycerol 3-phosphate <=> 3-(Imidazol-4-yl)-2-oxopropyl phosphate. D-erythro-1-(Imidazol-4-yl)glycerol 3-phosphate <=> 3-(Imidazol-4-yl)-2-oxopropyl phosphate + H2O (R03457, EC 4.2.1.19). Catalysed by imidazoleglycerol-phosphate dehydratase: Dehly_0656.
Step 7: 3-(Imidazol-4-yl)-2-oxopropyl phosphate <=> L-Histidinol phosphate. L-Histidinol phosphate + 2-Oxoglutarate <=> 3-(Imidazol-4-yl)-2-oxopropyl phosphate + L-Glutamate (R03243, EC 2.6.1.9). Catalysed by histidinol-phosphate aminotransferase: Dehly_0655.
Step 8: L-Histidinol phosphate <=> L-Histidinol. Reaction R03013. No gene is listed for this step.
Step 9: L-Histidinol <=> L-Histidinal. L-Histidinol + NAD+ <=> L-Histidinal + NADH + H+ (R03012, EC 1.1.1.23). Catalysed by histidinol dehydrogenase: Dehly_0654.
Step 10: L-Histidinal <=> L-Histidine. L-Histidinal + H2O + NAD+ <=> L-Histidine + NADH + H+ (R01163, EC 1.1.1.23). Catalysed by histidinol dehydrogenase: Dehly_0654.

C5 isoprenoid biosynthesis, non-mevalonate pathway (module M00096, partly present)
Step 1: D-Glyceraldehyde 3-phosphate + Pyruvate <=> 1-Deoxy-D-xylulose 5-phosphate. Pyruvate + D-Glyceraldehyde 3-phosphate <=> 1-Deoxy-D-xylulose 5-phosphate + CO2 (R05636, EC 2.2.1.7). Catalysed by 1-deoxy-D-xylulose-5-phosphate synthase: Dehly_0702.
Step 2: 1-Deoxy-D-xylulose 5-phosphate <=> 2-C-Methyl-D-erythritol 4-phosphate. 2-C-Methyl-D-erythritol 4-phosphate + NADP+ <=> 1-Deoxy-D-xylulose 5-phosphate + NADPH + H+ (R05688, EC 1.1.1.267). Catalysed by 1-deoxy-D-xylulose-5-phosphate reductoisomerase: Dehly_0197.
Step 3: 2-C-Methyl-D-erythritol 4-phosphate <=> 4-(Cytidine 5'-diphospho)-2-C-methyl-D-erythritol. 2-C-Methyl-D-erythritol 4-phosphate + CTP <=> 4-(Cytidine 5'-diphospho)-2-C-methyl-D-erythritol + Diphosphate (R05633, EC 2.7.7.60). Catalysed by 2-C-methyl-D-erythritol 4-phosphate cytidylyltransferase: Dehly_1711.
Step 4: 4-(Cytidine 5'-diphospho)-2-C-methyl-D-erythritol <=> 2-Phospho-4-(cytidine 5'-diphospho)-2-C-methyl-D-erythritol. 4-(Cytidine 5'-diphospho)-2-C-methyl-D-erythritol + ATP <=> 2-Phospho-4-(cytidine 5'-diphospho)-2-C-methyl-D-erythritol + ADP (R05634, EC 2.7.1.148). Catalysed by 4-diphosphocytidyl-2-C-methyl-D-erythritol kinase: Dehly_1513.
Step 5: 2-Phospho-4-(cytidine 5'-diphospho)-2-C-methyl-D-erythritol <=> 2-C-Methyl-D-erythritol 2,4-cyclodiphosphate. 2-Phospho-4-(cytidine 5'-diphospho)-2-C-methyl-D-erythritol <=> 2-C-Methyl-D-erythritol 2,4-cyclodiphosphate + CMP (R05637, EC 4.6.1.12). Catalysed by 2-C-methyl-D-erythritol 2,4-cyclodiphosphate synthase: Dehly_1710.
Step 6: 2-C-Methyl-D-erythritol 2,4-cyclodiphosphate <=> 1-Hydroxy-2-methyl-2-butenyl 4-diphosphate. 2-C-Methyl-D-erythritol 2,4-cyclodiphosphate + 2 Reduced ferredoxin <=> 1-Hydroxy-2-methyl-2-butenyl 4-diphosphate + H2O + 2 Oxidized ferredoxin (R08689, EC 1.17.7.1). Catalysed by (E)-4-hydroxy-3-methylbut-2-enyl-diphosphate synthase: Dehly_0195. Alternatively: 1-Hydroxy-2-methyl-2-butenyl 4-diphosphate + H2O + Oxidized flavodoxin <=> 2-C-Methyl-D-erythritol 2,4-cyclodiphosphate + Reduced flavodoxin (R10859, EC 1.17.7.3). Catalysed by (E)-4-hydroxy-3-methylbut-2-enyl-diphosphate synthase: Dehly_0195.
Step 7: 1-Hydroxy-2-methyl-2-butenyl 4-diphosphate <=> Isopentenyl diphosphate. 1-Hydroxy-2-methyl-2-butenyl 4-diphosphate + 2 Reduced ferredoxin + 2 H+ <=> Isopentenyl diphosphate + 2 Oxidized ferredoxin + H2O (R05884, EC 1.17.7.4). Catalysed by 4-hydroxy-3-methylbut-2-en-1-yl diphosphate reductase: Dehly_0237.
Step 8: Isopentenyl diphosphate <=> Dimethylallyl diphosphate. Reaction R01123. No gene is listed for this step.

Siroheme biosynthesis, glutamyl-tRNA => siroheme (module M00846, partly present)
Step 1: L-Glutamyl-tRNA(Glu) <=> (S)-4-Amino-5-oxopentanoate. L-Glutamyl-tRNA(Glu) + NADPH + H+ <=> (S)-4-Amino-5-oxopentanoate + tRNA(Glu) + NADP+ (R04109, EC 1.2.1.70). Catalysed by glutamyl-tRNA reductase: Dehly_0453.
Step 2: (S)-4-Amino-5-oxopentanoate <=> 5-Aminolevulinate. 5-Aminolevulinate <=> (S)-4-Amino-5-oxopentanoate (R02272, EC 5.4.3.8). Catalysed by glutamate-1-semialdehyde 2,1-aminomutase: Dehly_0457.
Step 3: 5-Aminolevulinate <=> Porphobilinogen. 2 5-Aminolevulinate <=> Porphobilinogen + 2 H2O (R00036, EC 4.2.1.24). Catalysed by porphobilinogen synthase: Dehly_0456.
Step 4: Porphobilinogen <=> Hydroxymethylbilane. 4 Porphobilinogen + H2O <=> Hydroxymethylbilane + 4 Ammonia (R00084, EC 2.5.1.61). Catalysed by hydroxymethylbilane synthase: Dehly_0454.
Step 5: Hydroxymethylbilane <=> Uroporphyrinogen III. Hydroxymethylbilane <=> Uroporphyrinogen III + H2O (R03165, EC 4.2.1.75). Catalysed by uroporphyrinogen III methyltransferase / synthase: Dehly_0455.
Step 6: Uroporphyrinogen III <=> Precorrin 2. 2 S-Adenosyl-L-methionine + Uroporphyrinogen III <=> 2 S-Adenosyl-L-homocysteine + Precorrin 2 (R03194, EC 2.1.1.107). Catalysed by uroporphyrinogen III methyltransferase / synthase: Dehly_0455.
Step 7: Precorrin 2 <=> Sirohydrochlorin. Precorrin 2 + NAD+ <=> Sirohydrochlorin + NADH + H+ (R03947, EC 1.3.1.76). Catalysed by precorrin-2 dehydrogenase: Dehly_0452.
Step 8: Sirohydrochlorin <=> Siroheme. Reaction R02864. No gene is listed for this step.

Threonine biosynthesis, aspartate => homoserine => threonine (module M00018, partly present)
Step 1: L-Aspartate <=> 4-Phospho-L-aspartate. Reaction R00480 (Dehly_0042), as in step 1 of module M00527.
Step 2: 4-Phospho-L-aspartate <=> L-Aspartate 4-semialdehyde. Reaction R02291 (Dehly_0532), as in step 2 of module M00527.
Step 3: L-Aspartate 4-semialdehyde <=> L-Homoserine. L-Homoserine + NAD+ <=> L-Aspartate 4-semialdehyde + NADH + H+ (R01773, EC 1.1.1.3). Catalysed by homoserine dehydrogenase: Dehly_0961. Alternatively: L-Homoserine + NADP+ <=> L-Aspartate 4-semialdehyde + NADPH + H+ (R01775, EC 1.1.1.3). Catalysed by homoserine dehydrogenase: Dehly_0961.
Step 4: L-Homoserine <=> O-Phospho-L-homoserine. Reaction R01771. No gene is listed for this step.
Step 5: O-Phospho-L-homoserine <=> L-Threonine. O-Phospho-L-homoserine + H2O <=> L-Threonine + Orthophosphate (R01466, EC 4.2.3.1). Catalysed by threonine synthase: Dehly_0962.

Ornithine-ammonia cycle (module M00978, partly present)
Step 1: Ammonia <=> L-Glutamine. ATP + L-Glutamate + Ammonia <=> ADP + Orthophosphate + L-Glutamine (R00253, EC 6.3.1.2). Catalysed by glutamine synthetase: Dehly_0559, Dehly_1485.
Step 2: L-Glutamine <=> Carbamoyl phosphate. 2 ATP + L-Glutamine + HCO3- + H2O <=> 2 ADP + Orthophosphate + L-Glutamate + Carbamoyl phosphate (R00575, EC 6.3.5.5). Catalysed by carbamoyl-phosphate synthase large subunit: Dehly_0915; carbamoyl-phosphate synthase small subunit: Dehly_0914.
Step 3: Carbamoyl phosphate <=> L-Citrulline. Carbamoyl phosphate + L-Ornithine <=> Orthophosphate + L-Citrulline (R01398, EC 2.1.3.3). Catalysed by ornithine carbamoyltransferase: Dehly_0109.
Step 4: L-Citrulline <=> N-(L-Arginino)succinate. ATP + L-Citrulline + L-Aspartate <=> AMP + Diphosphate + N-(L-Arginino)succinate (R01954, EC 6.3.4.5). Catalysed by argininosuccinate synthase: Dehly_0932.
Step 5: N-(L-Arginino)succinate <=> L-Arginine. N-(L-Arginino)succinate <=> Fumarate + L-Arginine (R01086, EC 4.3.2.1). Catalysed by argininosuccinate lyase: Dehly_0933.
Step 6: L-Arginine <=> CO2 + Ammonia. Reaction R13308. No gene is listed for this step.

Pantothenate biosynthesis, valine/L-aspartate => pantothenate (module M00119, partly present)
Step 1: L-Valine <=> 3-Methyl-2-oxobutanoic acid. Reaction R01214 (Dehly_1382), as in step 5 of module M00019.
Step 2: 3-Methyl-2-oxobutanoic acid <=> 2-Dehydropantoate. 5,10-Methylenetetrahydrofolate + 3-Methyl-2-oxobutanoic acid + H2O <=> Tetrahydrofolate + 2-Dehydropantoate (R01226, EC 2.1.2.11). Catalysed by 3-methyl-2-oxobutanoate hydroxymethyltransferase: Dehly_0612.
Step 3: 2-Dehydropantoate <=> (R)-Pantoate. Reaction R02472. No gene is listed for this step.
Step 4: New starting compound: L-Aspartate <=> beta-Alanine. L-Aspartate <=> beta-Alanine + CO2 (R00489, EC 4.1.1.11). Catalysed by aspartate 1-decarboxylase: Dehly_0613.
Step 5: (R)-Pantoate + beta-Alanine <=> Pantothenate. ATP + (R)-Pantoate + beta-Alanine <=> AMP + Diphosphate + Pantothenate (R02473, EC 6.3.2.1). Catalysed by pantoate--beta-alanine ligase: Dehly_0611.

Trehalose biosynthesis, D-glucose-1P => trehalose (module M00565, partly present)
Step 1: D-Glucose 1-phosphate <=> ADP-glucose. ATP + D-Glucose 1-phosphate <=> Diphosphate + ADP-glucose (R00948, EC 2.7.7.27). Catalysed by glucose-1-phosphate adenylyltransferase: Dehly_0958.
Step 2: ADP-glucose <=> Amylose. ADP-glucose + Amylose <=> ADP + Amylose (R02421, EC 2.4.1.21). Catalysed by starch synthase: Dehly_0957.
Step 3: Amylose <=> Starch (R02110, EC 2.4.1.18). Catalysed by 1,4-alpha-glucan branching enzyme: Dehly_0595.
Step 4: Starch <=> Maltodextrin. Reaction R11261. No gene is listed for this step.
Step 5: Maltodextrin <=> 1-alpha-D-[(1->4)-alpha-D-Glucosyl](n-1)-alpha-D-glucopyranoside. Reaction R01824. No gene is listed for this step.
Step 6: 1-alpha-D-[(1->4)-alpha-D-Glucosyl](n-1)-alpha-D-glucopyranoside <=> alpha,alpha-Trehalose. Reaction R11256. No gene is listed for this step.

Further reactions
- L-Glutamate <=> L-Glutamyl-tRNA(Glu). tRNA(Glu) + L-Glutamate + ATP <=> L-Glutamyl-tRNA(Glu) + Diphosphate + AMP (R05578, EC 6.1.1.17). Catalysed by glutamyl-tRNA synthetase: Dehly_0104.
- Glycine <=> L-Serine. 5,10-Methylenetetrahydrofolate + Glycine + H2O <=> Tetrahydrofolate + L-Serine (R00945, EC 2.1.2.1). Catalysed by glycine hydroxymethyltransferase: Dehly_1131.
- 1,4-Dihydroxy-2-naphthoate + all-trans-Polyprenyl diphosphate <=> Demethylmenaquinol. all-trans-Polyprenyl diphosphate + 1,4-Dihydroxy-2-naphthoate <=> Demethylmenaquinol + Diphosphate + CO2 (R10757, EC 2.5.1.74). Catalysed by 1,4-dihydroxy-2-naphthoate polyprenyltransferase: Dehly_0116.
